One subsystem of AGORA2 Escherichia coli EC4422, a genome-scale metabolic model of Escherichia coli EC4422, version 2.01: 1140 reactions (part 2 of 5).

213. Glucuronate transport in via proton symport N-(4-Hydroxyphenyl)Propanamide Glucuronide (AM5 Glucuronide), periplasmatic
   N-(4-Hydroxyphenyl)Propanamide Glucuronide (AM5 Glucuronide) [periplasm] + proton [periplasm] -> N-(4-Hydroxyphenyl)Propanamide Glucuronide (AM5 Glucuronide) [cytosol] + proton [cytosol]

214. beta-glucuronidase reaction product export N-(4-Hydroxyphenyl)Propanamide (AM5), periplasmatic
   N-(4-Hydroxyphenyl)Propanamide (AM5) [cytosol] -> N-(4-Hydroxyphenyl)Propanamide (AM5) [periplasm]

215. N-(4-Hydroxyphenyl)Propanamide (AM5) diffusion extracellular to periplasm
   N-(4-Hydroxyphenyl)Propanamide (AM5) [extracellular space] <-> N-(4-Hydroxyphenyl)Propanamide (AM5) [periplasm]

216. Desmethylnoralfentanil Glucuronide (AM6 Glucuronide) diffusion extracellular to periplasm
   Desmethylnoralfentanil Glucuronide (AM6 Glucuronide) [extracellular space] <-> Desmethylnoralfentanil Glucuronide (AM6 Glucuronide) [periplasm]

217. Glucuronate transport in via proton symport Desmethylnoralfentanil Glucuronide (AM6 Glucuronide), periplasmatic
   Desmethylnoralfentanil Glucuronide (AM6 Glucuronide) [periplasm] + proton [periplasm] -> Desmethylnoralfentanil Glucuronide (AM6 Glucuronide) [cytosol] + proton [cytosol]

218. beta-glucuronidase reaction product export Desmethylnoralfentanil (AM6), periplasmatic
   Desmethylnoralfentanil (AM6) [cytosol] -> Desmethylnoralfentanil (AM6) [periplasm]

219. Desmethylnoralfentanil (AM6) diffusion extracellular to periplasm
   Desmethylnoralfentanil (AM6) [extracellular space] <-> Desmethylnoralfentanil (AM6) [periplasm]

220. Carboxylamiodarone Glucuronide (M19) diffusion extracellular to periplasm
   Carboxylamiodarone Glucuronide (M19) [extracellular space] <-> Carboxylamiodarone Glucuronide (M19) [periplasm]

221. Glucuronate transport in via proton symport Carboxylamiodarone Glucuronide (M19), periplasmatic
   Carboxylamiodarone Glucuronide (M19) [periplasm] + proton [periplasm] -> Carboxylamiodarone Glucuronide (M19) [cytosol] + proton [cytosol]

222. beta-glucuronidase reaction product export Carboxylamiodarone (M12), periplasmatic
   Carboxylamiodarone (M12) [cytosol] -> Carboxylamiodarone (M12) [periplasm]

223. Carboxylamiodarone (M12) diffusion extracellular to periplasm
   Carboxylamiodarone (M12) [extracellular space] <-> Carboxylamiodarone (M12) [periplasm]

224. Amiodarone Glucuronide (M16) diffusion extracellular to periplasm
   Amiodarone Glucuronide (M16) [extracellular space] <-> Amiodarone Glucuronide (M16) [periplasm]

225. Glucuronate transport in via proton symport Amiodarone Glucuronide (M16), periplasmatic
   Amiodarone Glucuronide (M16) [periplasm] + proton [periplasm] -> Amiodarone Glucuronide (M16) [cytosol] + proton [cytosol]

226. beta-glucuronidase reaction product export Amiodarone, periplasmatic
   Amiodarone [cytosol] -> Amiodarone [periplasm]

227. Amiodarone diffusion extracellular to periplasm
   Amiodarone [extracellular space] <-> Amiodarone [periplasm]

228. Amantadine M6 Glucuronide diffusion extracellular to periplasm
   Amantadine M6 Glucuronide [extracellular space] <-> Amantadine M6 Glucuronide [periplasm]

229. Glucuronate transport in via proton symport Amantadine M6 Glucuronide, periplasmatic
   Amantadine M6 Glucuronide [periplasm] + proton [periplasm] -> Amantadine M6 Glucuronide [cytosol] + proton [cytosol]

230. beta-glucuronidase reaction product export Oxidation Product Of M3 M6, periplasmatic
   Oxidation Product Of M3 M6 [cytosol] -> Oxidation Product Of M3 M6 [periplasm]

231. Oxidation Product Of M3 M6 diffusion extracellular to periplasm
   Oxidation Product Of M3 M6 [extracellular space] <-> Oxidation Product Of M3 M6 [periplasm]

232. 4-Aminobenzoylglycine Glucuronide diffusion extracellular to periplasm
   4-Aminobenzoylglycine Glucuronide [extracellular space] <-> 4-Aminobenzoylglycine Glucuronide [periplasm]

233. Glucuronate transport in via proton symport 4-Aminobenzoylglycine Glucuronide, periplasmatic
   4-Aminobenzoylglycine Glucuronide [periplasm] + proton [periplasm] -> 4-Aminobenzoylglycine Glucuronide [cytosol] + proton [cytosol]

234. beta-glucuronidase reaction product export 4-Aminobenzoylglycine, periplasmatic
   4-Aminobenzoylglycine [cytosol] -> 4-Aminobenzoylglycine [periplasm]

235. 4-Aminobenzoylglycine diffusion extracellular to periplasm
   4-Aminobenzoylglycine [extracellular space] <-> 4-Aminobenzoylglycine [periplasm]

236. 7-Amino Nitrozepam diffusion extracellular to periplasm
   7-Amino Nitrozepam [extracellular space] <-> 7-Amino Nitrozepam [periplasm]

237. L-arabinose diffusion extracellular to periplasm
   L-arabinose [extracellular space] <-> L-arabinose [periplasm]

238. L-arabinose transport via ABC system, periplasmatic, EC 3.6.3.17
   L-arabinose [periplasm] + ATP [cytosol] + Water [cytosol] -> ADP [cytosol] + L-arabinose [cytosol] + proton [cytosol] + hydrogenphosphate [cytosol]

239. L-arabinose transport via proton symport, periplasmatic
   L-arabinose [periplasm] + proton [periplasm] <-> L-arabinose [cytosol] + proton [cytosol]

240. Arbutin diffusion extracellular to periplasm
   Arbutin [extracellular space] <-> Arbutin [periplasm]

241. arbutin transport via PEP:Pyr PTS, periplasmatic
   Arbutin [periplasm] + Phosphoenolpyruvate [cytosol] -> Arbutin 6-phosphate [cytosol] + Pyruvate [cytosol]

242. L-arginine diffusion extracellular to periplasm
   L-arginine [extracellular space] <-> L-arginine [periplasm]

243. Y+Lat2 Utilized Transport, periplasmatic
   L-arginine [periplasm] + Ornithine [cytosol] <-> L-arginine [cytosol] + Ornithine [periplasm]

244. ornithine transport via ABC system, periplasmatic, EC 3.6.3.21
   ATP [cytosol] + Water [cytosol] + Ornithine [periplasm] -> ADP [cytosol] + proton [cytosol] + Ornithine [cytosol] + hydrogenphosphate [cytosol]

245. putrescine/ornithine antiporter, periplasmatic
   Ornithine [cytosol] + Putrescine [periplasm] <-> Ornithine [periplasm] + Putrescine [cytosol]

246. Ornithine diffusion extracellular to periplasm
   Ornithine [extracellular space] <-> Ornithine [periplasm]

247. putrescine excretion (cytosol to extracellular), periplasmatic
   Putrescine [cytosol] -> Putrescine [periplasm]

248. Putrescine-ABC transport, periplasmatic, EC 3.6.3.31
   ATP [cytosol] + Water [cytosol] + Putrescine [periplasm] -> ADP [cytosol] + proton [cytosol] + hydrogenphosphate [cytosol] + Putrescine [cytosol]

249. putrescine transport in via proton symport, periplasmatic
   proton [periplasm] + Putrescine [periplasm] -> proton [cytosol] + Putrescine [cytosol]

250. Putrescine diffusion extracellular to periplasm
   Putrescine [extracellular space] <-> Putrescine [periplasm]

251. L-asparagine diffusion extracellular to periplasm
   L-asparagine [extracellular space] <-> L-asparagine [periplasm]

252. L-asparagine reversible transport via proton symport, periplasmatic
   L-asparagine [periplasm] + proton [periplasm] <-> L-asparagine [cytosol] + proton [cytosol]

253. arsenite diffusion extracellular to periplasm
   arsenite [extracellular space] <-> arsenite [periplasm]

254. arsenite transport via diffusion, periplasmatic
   arsenite [periplasm] <-> arsenite [cytosol]

255. arsenate diffusion extracellular to periplasm
   arsenate [extracellular space] <-> arsenate [periplasm]

256. Arsenate transport via permease, periplasmatic
   arsenate [periplasm] <-> arsenate [cytosol]

257. L-aspartate diffusion extracellular to periplasm
   L-aspartate [extracellular space] <-> L-aspartate [periplasm]

258. L-aspartate transport via ABC system, periplasmatic, EC 3.6.3.21
   L-aspartate [periplasm] + ATP [cytosol] + Water [cytosol] -> ADP [cytosol] + L-aspartate [cytosol] + proton [cytosol] + hydrogenphosphate [cytosol]

259. Aspartate transport via proton symport (2 H) irreversible, periplasmatic
   L-aspartate [periplasm] + 2 proton [periplasm] -> L-aspartate [cytosol] + 2 proton [cytosol]

260. L-asparate transport via proton symport (3 H), periplasmatic
   L-aspartate [periplasm] + 3 proton [periplasm] -> L-aspartate [cytosol] + 3 proton [cytosol]

261. beta-glucuronidase reaction product export atorvastatin-acid, periplasmatic
   atorvastatin-acid [cytosol] -> atorvastatin-acid [periplasm]

262. atorvastatin-acid diffusion extracellular to periplasm
   atorvastatin-acid [extracellular space] <-> atorvastatin-acid [periplasm]

263. atorvastatin-acyl-glucuronide / G2 diffusion extracellular to periplasm
   atorvastatin-acyl-glucuronide / G2 [extracellular space] <-> atorvastatin-acyl-glucuronide / G2 [periplasm]

264. Glucuronate transport in via proton symport atorvastatin-acyl-glucuronide / G2, periplasmatic
   atorvastatin-acyl-glucuronide / G2 [periplasm] + proton [periplasm] -> atorvastatin-acyl-glucuronide / G2 [cytosol] + proton [cytosol]

265. atorvastatin-ether-glucuronide -G1 diffusion extracellular to periplasm
   atorvastatin-ether-glucuronide -G1 [extracellular space] <-> atorvastatin-ether-glucuronide -G1 [periplasm]

266. Glucuronate transport in via proton symport atorvastatin-ether-glucuronide -G1, periplasmatic
   atorvastatin-ether-glucuronide -G1 [periplasm] + proton [periplasm] -> atorvastatin-ether-glucuronide -G1 [cytosol] + proton [cytosol]

267. atorvastatin-lactone-ether-glucuronide / G3 diffusion extracellular to periplasm
   atorvastatin-lactone-ether-glucuronide / G3 [extracellular space] <-> atorvastatin-lactone-ether-glucuronide / G3 [periplasm]

268. Glucuronate transport in via proton symport atorvastatin-lactone-ether-glucuronide / G3, periplasmatic
   atorvastatin-lactone-ether-glucuronide / G3 [periplasm] + proton [periplasm] -> atorvastatin-lactone-ether-glucuronide / G3 [cytosol] + proton [cytosol]

269. beta-glucuronidase reaction product export atorvastatin-lactone, periplasmatic
   atorvastatin-lactone [cytosol] -> atorvastatin-lactone [periplasm]

270. atorvastatin-lactone diffusion extracellular to periplasm
   atorvastatin-lactone [extracellular space] <-> atorvastatin-lactone [periplasm]

271. Bis-(P-Hydroxy-Phenyl)-Pyridyl-2-Methane Glucuronide diffusion extracellular to periplasm
   Bis-(P-Hydroxy-Phenyl)-Pyridyl-2-Methane Glucuronide [extracellular space] <-> Bis-(P-Hydroxy-Phenyl)-Pyridyl-2-Methane Glucuronide [periplasm]

272. Glucuronate transport in via proton symport Bis-(P-Hydroxy-Phenyl)-Pyridyl-2-Methane Glucuronide, periplasmatic
   Bis-(P-Hydroxy-Phenyl)-Pyridyl-2-Methane Glucuronide [periplasm] + proton [periplasm] -> Bis-(P-Hydroxy-Phenyl)-Pyridyl-2-Methane Glucuronide [cytosol] + proton [cytosol]

273. beta-glucuronidase reaction product export (Bis-(P-Hydroxyphenyl)-Pyridyl-2-Methane, periplasmatic
   (Bis-(P-Hydroxyphenyl)-Pyridyl-2-Methane [cytosol] -> (Bis-(P-Hydroxyphenyl)-Pyridyl-2-Methane [periplasm]

274. (Bis-(P-Hydroxyphenyl)-Pyridyl-2-Methane diffusion extracellular to periplasm
   (Bis-(P-Hydroxyphenyl)-Pyridyl-2-Methane [extracellular space] <-> (Bis-(P-Hydroxyphenyl)-Pyridyl-2-Methane [periplasm]

275. beta-glucuronidase reaction product export BILR 355, periplasmatic
   BILR 355 [cytosol] -> BILR 355 [periplasm]

276. BILR 355 diffusion extracellular to periplasm
   BILR 355 [extracellular space] <-> BILR 355 [periplasm]

277. BILR M10 diffusion extracellular to periplasm
   BILR M10 [extracellular space] <-> BILR M10 [periplasm]

278. Glucuronate transport in via proton symport BILR M10, periplasmatic
   BILR M10 [periplasm] + proton [periplasm] -> BILR M10 [cytosol] + proton [cytosol]

279. BILR M12 diffusion extracellular to periplasm
   BILR M12 [extracellular space] <-> BILR M12 [periplasm]

280. Glucuronate transport in via proton symport BILR M12, periplasmatic
   BILR M12 [periplasm] + proton [periplasm] -> BILR M12 [cytosol] + proton [cytosol]

281. beta-glucuronidase reaction product export BILR M14, periplasmatic
   BILR M14 [cytosol] -> BILR M14 [periplasm]

282. BILR M14 diffusion extracellular to periplasm
   BILR M14 [extracellular space] <-> BILR M14 [periplasm]

283. BILR M15 diffusion extracellular to periplasm
   BILR M15 [extracellular space] <-> BILR M15 [periplasm]

284. Glucuronate transport in via proton symport BILR M15, periplasmatic
   BILR M15 [periplasm] + proton [periplasm] -> BILR M15 [cytosol] + proton [cytosol]

285. BILR M16 diffusion extracellular to periplasm
   BILR M16 [extracellular space] <-> BILR M16 [periplasm]

286. Glucuronate transport in via proton symport BILR M16, periplasmatic
   BILR M16 [periplasm] + proton [periplasm] -> BILR M16 [cytosol] + proton [cytosol]

287. beta-glucuronidase reaction product export BILR M7, periplasmatic
   BILR M7 [cytosol] -> BILR M7 [periplasm]

288. BILR M7 diffusion extracellular to periplasm
   BILR M7 [extracellular space] <-> BILR M7 [periplasm]

289. Bosentan Glucuronide diffusion extracellular to periplasm
   Bosentan Glucuronide [extracellular space] <-> Bosentan Glucuronide [periplasm]

290. Glucuronate transport in via proton symport Bosentan Glucuronide, periplasmatic
   Bosentan Glucuronide [periplasm] + proton [periplasm] -> Bosentan Glucuronide [cytosol] + proton [cytosol]

291. beta-glucuronidase reaction product export Bosentan, periplasmatic
   Bosentan [cytosol] -> Bosentan [periplasm]

292. Bosentan diffusion extracellular to periplasm
   Bosentan [extracellular space] <-> Bosentan [periplasm]

293. Biotin diffusion extracellular to periplasm
   Biotin [extracellular space] <-> Biotin [periplasm]

294. Biotin uptake via permease (reversible), periplasmatic
   Biotin [periplasm] <-> Biotin [cytosol]

295. butanesulfonate diffusion extracellular to periplasm
   butanesulfonate [extracellular space] <-> butanesulfonate [periplasm]

296. butanesulfonate transport via ABC system, periplasmatic
   ATP [cytosol] + butanesulfonate [periplasm] + Water [cytosol] -> ADP [cytosol] + butanesulfonate [cytosol] + proton [cytosol] + hydrogenphosphate [cytosol]

297. Benzamide transport via proton symport, periplasm
   Benzamide [periplasm] + proton [periplasm] <-> Benzamide [cytosol] + proton [cytosol]

298. Benzoic Acid Glucuronide diffusion extracellular to periplasm
   Benzoic Acid Glucuronide [extracellular space] <-> Benzoic Acid Glucuronide [periplasm]

299. Glucuronate transport in via proton symport Benzoic Acid Glucuronide, periplasmatic
   Benzoic Acid Glucuronide [periplasm] + proton [periplasm] -> Benzoic Acid Glucuronide [cytosol] + proton [cytosol]

300. beta-glucuronidase reaction product export Benzoate, periplasmatic
   benzoate [cytosol] -> benzoate [periplasm]

301. benzoate diffusion extracellular to periplasm
   benzoate [extracellular space] <-> benzoate [periplasm]

302. chenodeoxycholate diffusion extracellular to periplasm
   chenodeoxycholate [extracellular space] <-> chenodeoxycholate [periplasm]

303. Bile acid transport, chenodeoxycholate, periplasmatic
   chenodeoxycholate [periplasm] + proton [periplasm] <-> chenodeoxycholate [cytosol] + proton [cytosol]

304. calcium(2+) diffusion extracellular to periplasm, EC 3.6.3.8
   calcium(2+) [extracellular space] <-> calcium(2+) [periplasm]

305. Calcium transport via proton antiport, irreversible, periplasmatic
   calcium(2+) [periplasm] + proton [cytosol] -> calcium(2+) [cytosol] + proton [periplasm]

306. S-carboxy ibuprofen glucuronide diffusion extracellular to periplasm
   S-carboxy ibuprofen glucuronide [extracellular space] <-> S-carboxy ibuprofen glucuronide [periplasm]

307. Glucuronate transport in via proton symport (in),S-carboxy ibuprofen glucuronide, periplasmatic
   S-carboxy ibuprofen glucuronide [periplasm] + proton [periplasm] -> S-carboxy ibuprofen glucuronide [cytosol] + proton [cytosol]

308. beta-glucuronidase reaction product export,S-carboxy ibuprofen, periplasmatic
   S-carboxy ibuprofen [cytosol] -> S-carboxy ibuprofen [periplasm]

309. S-carboxy ibuprofen diffusion extracellular to periplasm
   S-carboxy ibuprofen [extracellular space] <-> S-carboxy ibuprofen [periplasm]

310. Cob(I)alamin diffusion extracellular to periplasm
   Cob(I)alamin [extracellular space] <-> Cob(I)alamin [periplasm]

311. Cob(1)alamin transport via ABC system, periplasmatic, EC 3.6.3.33
   ATP [cytosol] + Cob(I)alamin [periplasm] + Water [cytosol] -> ADP [cytosol] + Cob(I)alamin [cytosol] + proton [cytosol] + hydrogenphosphate [cytosol]

312. Cobalamin secretion, periplasmatic
   Cob(I)alamin [cytosol] -> Cob(I)alamin [periplasm]

313. Cob(II)alamin diffusion extracellular to periplasm
   Cob(II)alamin [extracellular space] <-> Cob(II)alamin [periplasm]

314. Cob(II)alamin transport via ABC system, periplasmatic
   ATP [cytosol] + Cob(II)alamin [periplasm] + Water [cytosol] -> ADP [cytosol] + Cob(II)alamin [cytosol] + proton [cytosol] + hydrogenphosphate [cytosol]

315. Carbamazepine Glucuronide diffusion extracellular to periplasm
   Carbamazepine Glucuronide [extracellular space] <-> Carbamazepine Glucuronide [periplasm]

316. Glucuronate transport in via proton symport Carbamazepine Glucuronide, periplasmatic
   Carbamazepine Glucuronide [periplasm] + proton [periplasm] -> Carbamazepine Glucuronide [cytosol] + proton [cytosol]

317. beta-glucuronidase reaction product export Carbamazepine, periplasmatic
   Carbamazepine [cytosol] -> Carbamazepine [periplasm]

318. Carbamazepine diffusion extracellular to periplasm
   Carbamazepine [extracellular space] <-> Carbamazepine [periplasm]

319. cadmium transport out via ABC system, periplasmatic
   ATP [cytosol] + Cadmium [cytosol] + Water [cytosol] -> ADP [cytosol] + Cadmium [periplasm] + proton [cytosol] + hydrogenphosphate [cytosol]

320. Cadmium diffusion extracellular to periplasm
   Cadmium [extracellular space] <-> Cadmium [periplasm]

321. CD6168 Glucuronide diffusion extracellular to periplasm
   CD6168 Glucuronide [extracellular space] <-> CD6168 Glucuronide [periplasm]

322. Glucuronate transport in via proton symport CD6168 Glucuronide, periplasmatic
   CD6168 Glucuronide [periplasm] + proton [periplasm] -> CD6168 Glucuronide [cytosol] + proton [cytosol]

323. beta-glucuronidase reaction product export CD6168, periplasmatic
   CD6168 [cytosol] -> CD6168 [periplasm]

324. CD6168 diffusion extracellular to periplasm
   CD6168 [extracellular space] <-> CD6168 [periplasm]

325. L-cysteinylglycine diffusion extracellular to periplasm
   L-cysteinylglycine [extracellular space] <-> L-cysteinylglycine [periplasm]

326. L-cysteinylglycine transport via ABC system, periplasmatic
   ATP [cytosol] + L-cysteinylglycine [periplasm] + Water [cytosol] -> ADP [cytosol] + L-cysteinylglycine [cytosol] + proton [cytosol] + hydrogenphosphate [cytosol]

327. Chloramphenicol 3-Glucuronide diffusion extracellular to periplasm
   Chloramphenicol 3-Glucuronide [extracellular space] <-> Chloramphenicol 3-Glucuronide [periplasm]

328. Glucuronate transport in via proton symport Chloramphenicol 3-Glucuronide, periplasmatic
   Chloramphenicol 3-Glucuronide [periplasm] + proton [periplasm] -> Chloramphenicol 3-Glucuronide [cytosol] + proton [cytosol]

329. beta-glucuronidase reaction product export Chloramphenicol, periplasmatic
   Chloramphenicol [cytosol] -> Chloramphenicol [periplasm]

330. Chloramphenicol diffusion extracellular to periplasm
   Chloramphenicol [extracellular space] <-> Chloramphenicol [periplasm]

331. Cholate diffusion extracellular to periplasm
   Cholate [extracellular space] <-> Cholate [periplasm]

332. Bile acid transport, cholate, periplasmatic
   Cholate [periplasm] + proton [periplasm] <-> Cholate [cytosol] + proton [cytosol]

333. Choline diffusion extracellular to periplasm
   Choline [extracellular space] <-> Choline [periplasm]

334. choline transport via proton symport, reversible, periplasmatic
   Choline [periplasm] + proton [periplasm] <-> Choline [cytosol] + proton [cytosol]

335. Citrate diffusion extracellular to periplasm
   Citrate [extracellular space] <-> Citrate [periplasm]

336. Citrate transport via succinate antiport, periplasmatic
   Citrate [periplasm] + Succinate [cytosol] <-> Citrate [cytosol] + Succinate [periplasm]

337. succinate transport via proton symport (2 H), periplasmatic
   2 proton [periplasm] + Succinate [periplasm] -> 2 proton [cytosol] + Succinate [cytosol]

338. Succinate transport via diffusion, periplasmatic
   Succinate [cytosol] <-> Succinate [periplasm]

339. Succintate transport via proton symport (3 H), periplasmatic
   3 proton [periplasm] + Succinate [periplasm] -> 3 proton [cytosol] + Succinate [cytosol]

340. Succinate diffusion extracellular to periplasm
   Succinate [extracellular space] <-> Succinate [periplasm]

341. Carboxycelecoxib Glucuronide diffusion extracellular to periplasm
   Carboxycelecoxib Glucuronide [extracellular space] <-> Carboxycelecoxib Glucuronide [periplasm]

342. Glucuronate transport in via proton symport Carboxycelecoxib Glucuronide, periplasmatic
   Carboxycelecoxib Glucuronide [periplasm] + proton [periplasm] -> Carboxycelecoxib Glucuronide [cytosol] + proton [cytosol]

343. beta-glucuronidase reaction product export Carboxycelecoxib, periplasmatic
   Carboxycelecoxib [cytosol] -> Carboxycelecoxib [periplasm]

344. Carboxycelecoxib diffusion extracellular to periplasm
   Carboxycelecoxib [extracellular space] <-> Carboxycelecoxib [periplasm]

345. Celecoxib Glucuronide diffusion extracellular to periplasm
   Celecoxib Glucuronide [extracellular space] <-> Celecoxib Glucuronide [periplasm]

346. Glucuronate transport in via proton symport Celecoxib Glucuronide, periplasmatic
   Celecoxib Glucuronide [periplasm] + proton [periplasm] -> Celecoxib Glucuronide [cytosol] + proton [cytosol]

347. beta-glucuronidase reaction product export Celecoxib, periplasmatic
   Celecoxib [cytosol] -> Celecoxib [periplasm]

348. Celecoxib diffusion extracellular to periplasm
   Celecoxib [extracellular space] <-> Celecoxib [periplasm]

349. beta-glucuronidase reaction product export Clopidogrel Carboxylic Acid, periplasmatic
   Clopidogrel Carboxylic Acid [cytosol] -> Clopidogrel Carboxylic Acid [periplasm]

350. Clopidogrel Carboxylic Acid diffusion extracellular to periplasm
   Clopidogrel Carboxylic Acid [extracellular space] <-> Clopidogrel Carboxylic Acid [periplasm]

351. Clopidogrel Acyl-Beta-D-Glucuronide diffusion extracellular to periplasm
   Clopidogrel Acyl-Beta-D-Glucuronide [extracellular space] <-> Clopidogrel Acyl-Beta-D-Glucuronide [periplasm]

352. Glucuronate transport in via proton symport Clopidogrel Acyl-Beta-D-Glucuronide, periplasmatic
   Clopidogrel Acyl-Beta-D-Glucuronide [periplasm] + proton [periplasm] -> Clopidogrel Acyl-Beta-D-Glucuronide [cytosol] + proton [cytosol]

353. Chloride diffusion extracellular to periplasm
   Chloride [extracellular space] <-> Chloride [periplasm]

354. Major Facilitator(MFS) TCDB:2.A.1.14.6, periplasmatic
   Chloride [periplasm] <-> Chloride [cytosol]

355. carbon dioxide diffusion extracellular to periplasm
   Carbon dioxide [extracellular space] <-> Carbon dioxide [periplasm]

356. CO2 Transporter via Diffusion, periplasmatic
   Carbon dioxide [periplasm] <-> Carbon dioxide [cytosol]

357. Co2+ diffusion extracellular to periplasm
   Co2+ [extracellular space] <-> Co2+ [periplasm]

358. cobalt transport in/out via permease (no H+), periplasmatic
   Co2+ [cytosol] <-> Co2+ [periplasm]

359. L-Carnitine diffusion extracellular to periplasm
   L-Carnitine [extracellular space] <-> L-Carnitine [periplasm]

360. Carnitine/butyrobetaine antiporter, periplasmatic
   L-Carnitine [periplasm] + gamma-butyrobetaine [cytosol] <-> L-Carnitine [cytosol] + gamma-butyrobetaine [periplasm]

361. gamma-butyrobetaine diffusion extracellular to periplasm
   gamma-butyrobetaine [extracellular space] <-> gamma-butyrobetaine [periplasm]

362. beta-glucuronidase reaction product export cerivastatin-M1, periplasmatic
   cerivastatin-M1 [cytosol] -> cerivastatin-M1 [periplasm]

363. cerivastatin-M1 diffusion extracellular to periplasm
   cerivastatin-M1 [extracellular space] <-> cerivastatin-M1 [periplasm]

364. beta-glucuronidase reaction product export cerivastatin-M23, periplasmatic
   cerivastatin-M23 [cytosol] -> cerivastatin-M23 [periplasm]

365. cerivastatin-M23 diffusion extracellular to periplasm
   cerivastatin-M23 [extracellular space] <-> cerivastatin-M23 [periplasm]

366. cytosine diffusion extracellular to periplasm
   cytosine [extracellular space] <-> cytosine [periplasm]

367. cytosine transport in via proton symport, periplasmatic
   cytosine [periplasm] + proton [periplasm] -> cytosine [cytosol] + proton [cytosol]

368. crotonobetaine diffusion extracellular to periplasm
   crotonobetaine [extracellular space] <-> crotonobetaine [periplasm]

369. Crotonobetaine transport, periplasmatic
   crotonobetaine [cytosol] -> crotonobetaine [periplasm]

370. Cu2+ diffusion extracellular to periplasm
   Cu2+ [extracellular space] <-> Cu2+ [periplasm]

371. Copper transport via ABC system, periplasmatic
   ATP [cytosol] + Cu2+ [periplasm] + Water [cytosol] -> ADP [cytosol] + Cu2+ [cytosol] + proton [cytosol] + hydrogenphosphate [cytosol]

372. Copper export via ATPase, periplasmatic
   ATP [cytosol] + Cu2+ [cytosol] + Water [cytosol] -> ADP [cytosol] + Cu2+ [periplasm] + proton [cytosol] + hydrogenphosphate [cytosol]

373. cerivastatin-M1-glucuronide diffusion extracellular to periplasm
   cerivastatin-M1-glucuronide [extracellular space] <-> cerivastatin-M1-glucuronide [periplasm]

374. Glucuronate transport in via proton symport cerivastatin-M1-glucuronide, periplasmatic
   cerivastatin-M1-glucuronide [periplasm] + proton [periplasm] -> cerivastatin-M1-glucuronide [cytosol] + proton [cytosol]

375. cerivastatin-M23-glucuronide diffusion extracellular to periplasm
   cerivastatin-M23-glucuronide [extracellular space] <-> cerivastatin-M23-glucuronide [periplasm]

376. Glucuronate transport in via proton symport cerivastatin-M23-glucuronide, periplasmatic
   cerivastatin-M23-glucuronide [periplasm] + proton [periplasm] -> cerivastatin-M23-glucuronide [cytosol] + proton [cytosol]

377. Cyanate diffusion extracellular to periplasm
   Cyanate [extracellular space] <-> Cyanate [periplasm]

378. Cyanate transport via proton symport, periplasmatic
   Cyanate [periplasm] + proton [periplasm] -> Cyanate [cytosol] + proton [cytosol]

379. Cytidine diffusion extracellular to periplasm
   Cytidine [extracellular space] <-> Cytidine [periplasm]

380. cytidine transport in via proton symport, periplasmatic
   Cytidine [periplasm] + proton [periplasm] -> Cytidine [cytosol] + proton [cytosol]

381. Cytidine Transport in via Sodium Symport, periplasmatic
   Cytidine [periplasm] + Sodium [periplasm] -> Cytidine [cytosol] + Sodium [cytosol]

382. Clonazepam diffusion extracellular to periplasm
   Clonazepam [extracellular space] <-> Clonazepam [periplasm]

383. Deaminated Amiodarone Glucuronide (M14) diffusion extracellular to periplasm
   Deaminated Amiodarone Glucuronide (M14) [extracellular space] <-> Deaminated Amiodarone Glucuronide (M14) [periplasm]

384. Glucuronate transport in via proton symport Deaminated Amiodarone Glucuronide (M14), periplasmatic
   Deaminated Amiodarone Glucuronide (M14) [periplasm] + proton [periplasm] -> Deaminated Amiodarone Glucuronide (M14) [cytosol] + proton [cytosol]

385. beta-glucuronidase reaction product export Deaminated Amiodarone (M5), periplasmatic
   Deaminated Amiodarone (M5) [cytosol] -> Deaminated Amiodarone (M5) [periplasm]

386. Deaminated Amiodarone (M5) diffusion extracellular to periplasm
   Deaminated Amiodarone (M5) [extracellular space] <-> Deaminated Amiodarone (M5) [periplasm]

387. 2-deoxyadenosine diffusion extracellular to periplasm
   2-deoxyadenosine [extracellular space] <-> 2-deoxyadenosine [periplasm]

388. deoxyadenosine transport in via proton symport reversible, periplasmatic
   2-deoxyadenosine [periplasm] + proton [periplasm] <-> 2-deoxyadenosine [cytosol] + proton [cytosol]

389. Diclofenac Acyl Glucuronide diffusion extracellular to periplasm
   Diclofenac Acyl Glucuronide [extracellular space] <-> Diclofenac Acyl Glucuronide [periplasm]

390. Glucuronate transport in via proton symport Diclofenac Acyl Glucuronide, periplasmatic
   Diclofenac Acyl Glucuronide [periplasm] + proton [periplasm] -> Diclofenac Acyl Glucuronide [cytosol] + proton [cytosol]

391. beta-glucuronidase reaction product export Diclofenac, periplasmatic
   Diclofenac [cytosol] -> Diclofenac [periplasm]

392. Diclofenac diffusion extracellular to periplasm
   Diclofenac [extracellular space] <-> Diclofenac [periplasm]

393. deoxycholic acid diffusion extracellular to periplasm
   deoxycholic acid [extracellular space] <-> deoxycholic acid [periplasm]

394. Deoxycytidine diffusion extracellular to periplasm
   Deoxycytidine [extracellular space] <-> Deoxycytidine [periplasm]

395. deoxycytidine transport in via proton symport reversible, periplasmatic
   Deoxycytidine [periplasm] + proton [periplasm] <-> Deoxycytidine [cytosol] + proton [cytosol]

396. Di-N-Desethylamiodarone Glucuronide Conjugate (DDEA_Glc)  diffusion extracellular to periplasm
   Di-N-Desethylamiodarone Glucuronide Conjugate (DDEA_Glc) [extracellular space] <-> Di-N-Desethylamiodarone Glucuronide Conjugate (DDEA_Glc) [periplasm]

397. Glucuronate transport in via proton symport Di-N-Desethylamiodarone Glucuronide Conjugate (DDEA_Glc), periplasmatic
   Di-N-Desethylamiodarone Glucuronide Conjugate (DDEA_Glc) [periplasm] + proton [periplasm] -> Di-N-Desethylamiodarone Glucuronide Conjugate (DDEA_Glc) [cytosol] + proton [cytosol]

398. beta-glucuronidase reaction product export Di-N-Desethylamiodarone (DDEA), periplasmatic
   Di-N-Desethylamiodarone (DDEA) [cytosol] -> Di-N-Desethylamiodarone (DDEA) [periplasm]

399. Di-N-Desethylamiodarone (DDEA)  diffusion extracellular to periplasm
   Di-N-Desethylamiodarone (DDEA) [extracellular space] <-> Di-N-Desethylamiodarone (DDEA) [periplasm]

400. Desmethylastemozole Glucuronide diffusion extracellular to periplasm
   Desmethylastemozole Glucuronide [extracellular space] <-> Desmethylastemozole Glucuronide [periplasm]

401. Glucuronate transport in via proton symport Desmethylastemozole Glucuronide, periplasmatic
   Desmethylastemozole Glucuronide [periplasm] + proton [periplasm] -> Desmethylastemozole Glucuronide [cytosol] + proton [cytosol]

402. beta-glucuronidase reaction product export Desmethylastemizole, periplasmatic
   Desmethylastemizole [cytosol] -> Desmethylastemizole [periplasm]

403. Desmethylastemizole diffusion extracellular to periplasm
   Desmethylastemizole [extracellular space] <-> Desmethylastemizole [periplasm]

404. Gemcitabine diffusion extracellular to periplasm
   Gemcitabine [extracellular space] <-> Gemcitabine [periplasm]

405. Cytidine Deaminase (Gemcitabine), periplasmatic
   Gemcitabine + Water + proton -> 2,2-Difluorodeoxyuridine + Ammonium  (periplasm)

406. 2,2-Difluorodeoxyuridine diffusion extracellular to periplasm
   2,2-Difluorodeoxyuridine [extracellular space] <-> 2,2-Difluorodeoxyuridine [periplasm]

407. glycochenodeoxycholate diffusion extracellular to periplasm
   glycochenodeoxycholate [extracellular space] <-> glycochenodeoxycholate [periplasm]

408. Deoxyguanosine diffusion extracellular to periplasm
   Deoxyguanosine [extracellular space] <-> Deoxyguanosine [periplasm]

409. deoxyguanosine transport in via proton symport, periplasmatic
   Deoxyguanosine [periplasm] + proton [periplasm] -> Deoxyguanosine [cytosol] + proton [cytosol]

410. 2,3-dihydroxicinnamic acid diffusion extracellular to periplasm
   2,3-dihydroxicinnamic acid [extracellular space] <-> 2,3-dihydroxicinnamic acid [periplasm]

411. 2,3-dihydroxicinnamic acid transport in via proton symport reversible, periplasmatic
   2,3-dihydroxicinnamic acid [periplasm] + proton [periplasm] <-> 2,3-dihydroxicinnamic acid [cytosol] + proton [cytosol]

412. 3-(2,3-Dihydroxyphenyl)propanoate diffusion extracellular to periplasm
   3-(2,3-Dihydroxyphenyl)propanoate [extracellular space] <-> 3-(2,3-Dihydroxyphenyl)propanoate [periplasm]

413. 3-(2,3-Dihydroxyphenyl)propanoate transport in via proton symport reversible, periplasmatic
   3-(2,3-Dihydroxyphenyl)propanoate [periplasm] + proton [periplasm] <-> 3-(2,3-Dihydroxyphenyl)propanoate [cytosol] + proton [cytosol]

414. Digoxin 16-Glucuronide diffusion extracellular to periplasm
   Digoxin 16-Glucuronide [extracellular space] <-> Digoxin 16-Glucuronide [periplasm]

415. Glucuronate transport in via proton symport Digoxin 16-Glucuronide, periplasmatic
   Digoxin 16-Glucuronide [periplasm] + proton [periplasm] -> Digoxin 16-Glucuronide [cytosol] + proton [cytosol]

416. beta-glucuronidase reaction product export Digoxin, periplasmatic
   Digoxin [cytosol] -> Digoxin [periplasm]

417. Digoxin diffusion extracellular to periplasm
   Digoxin [extracellular space] <-> Digoxin [periplasm]

418. Deoxyinosine diffusion extracellular to periplasm
   Deoxyinosine [extracellular space] <-> Deoxyinosine [periplasm]

419. deoxyinosine transport in via proton symport, periplasmatic
   Deoxyinosine [periplasm] + proton [periplasm] -> Deoxyinosine [cytosol] + proton [cytosol]

420. Deleobuvir Glucuronide diffusion extracellular to periplasm
   Deleobuvir Glucuronide [extracellular space] <-> Deleobuvir Glucuronide [periplasm]

421. Glucuronate transport in via proton symport Deleobuvir Glucuronide, periplasmatic
   Deleobuvir Glucuronide [periplasm] + proton [periplasm] -> Deleobuvir Glucuronide [cytosol] + proton [cytosol]

422. beta-glucuronidase reaction product export Deleobuvir, periplasmatic
   Deleobuvir [cytosol] -> Deleobuvir [periplasm]

423. Deleobuvir diffusion extracellular to periplasm
   Deleobuvir [extracellular space] <-> Deleobuvir [periplasm]

424. Dimethylamine diffusion extracellular to periplasm
   Dimethylamine [extracellular space] <-> Dimethylamine [periplasm]

425. Dimethylamine transport via proton symport, reversible, periplasmatic
   Dimethylamine [periplasm] + proton [periplasm] <-> Dimethylamine [cytosol] + proton [cytosol]

426. Dimethyl sulfoxide diffusion extracellular to periplasm
   Dimethyl sulfoxide [extracellular space] <-> Dimethyl sulfoxide [periplasm]

427. Dimethyl sulfide diffusion extracellular to periplasm
   Dimethyl sulfide [extracellular space] <-> Dimethyl sulfide [periplasm]

428. beta-glucuronidase reaction product export 5-O-Desmethyl Donepezil, periplasmatic
   5-O-Desmethyl Donepezil [cytosol] -> 5-O-Desmethyl Donepezil [periplasm]

429. 5-O-Desmethyl Donepezil diffusion extracellular to periplasm
   5-O-Desmethyl Donepezil [extracellular space] <-> 5-O-Desmethyl Donepezil [periplasm]

430. beta-glucuronidase reaction product export 6-O-Desmethyldonepezil, periplasmatic
   6-O-Desmethyldonepezil [cytosol] -> 6-O-Desmethyldonepezil [periplasm]

431. 6-O-Desmethyldonepezil diffusion extracellular to periplasm
   6-O-Desmethyldonepezil [extracellular space] <-> 6-O-Desmethyldonepezil [periplasm]

432. Donepezil Metabolite M11 diffusion extracellular to periplasm
   Donepezil Metabolite M11 [extracellular space] <-> Donepezil Metabolite M11 [periplasm]

433. Glucuronate transport in via proton symport Donepezil Metabolite M11, periplasmatic
   Donepezil Metabolite M11 [periplasm] + proton [periplasm] -> Donepezil Metabolite M11 [cytosol] + proton [cytosol]

434. Donepezil Metabolite M12 diffusion extracellular to periplasm
   Donepezil Metabolite M12 [extracellular space] <-> Donepezil Metabolite M12 [periplasm]

435. Glucuronate transport in via proton symport Donepezil Metabolite M12, periplasmatic
   Donepezil Metabolite M12 [periplasm] + proton [periplasm] -> Donepezil Metabolite M12 [cytosol] + proton [cytosol]

436. Donepezil Metabolite M13 diffusion extracellular to periplasm
   Donepezil Metabolite M13 [extracellular space] <-> Donepezil Metabolite M13 [periplasm]

437. Glucuronate transport in via proton symport Donepezil Metabolite M13, periplasmatic
   Donepezil Metabolite M13 [periplasm] + proton [periplasm] -> Donepezil Metabolite M13 [cytosol] + proton [cytosol]

438. Donepezil Metabolite M14 diffusion extracellular to periplasm
   Donepezil Metabolite M14 [extracellular space] <-> Donepezil Metabolite M14 [periplasm]

439. Glucuronate transport in via proton symport Donepezil Metabolite M14, periplasmatic
   Donepezil Metabolite M14 [periplasm] + proton [periplasm] -> Donepezil Metabolite M14 [cytosol] + proton [cytosol]

440. beta-glucuronidase reaction product export Donepezil Metabolite M9, periplasmatic
   Donepezil Metabolite M9 [cytosol] -> Donepezil Metabolite M9 [periplasm]

441. Donepezil Metabolite M9 diffusion extracellular to periplasm
   Donepezil Metabolite M9 [extracellular space] <-> Donepezil Metabolite M9 [periplasm]

442. Etravarine Dihydroxylated Glucuronide diffusion extracellular to periplasm
   Etravarine Dihydroxylated Glucuronide [extracellular space] <-> Etravarine Dihydroxylated Glucuronide [periplasm]

443. Glucuronate transport in via proton symport Etravarine Dihydroxylated Glucuronide, periplasmatic
   Etravarine Dihydroxylated Glucuronide [periplasm] + proton [periplasm] -> Etravarine Dihydroxylated Glucuronide [cytosol] + proton [cytosol]

444. beta-glucuronidase reaction product export Etravarine Dihydroxylated (M4  M5  M6), periplasmatic
   Etravarine Dihydroxylated (M4, M5, M6) [cytosol] -> Etravarine Dihydroxylated (M4, M5, M6) [periplasm]

445. Etravarine Dihydroxylated (M4, M5, M6) diffusion extracellular to periplasm
   Etravarine Dihydroxylated (M4, M5, M6) [extracellular space] <-> Etravarine Dihydroxylated (M4, M5, M6) [periplasm]

446. Dihydroxyvoriconazole Glucuronide diffusion extracellular to periplasm
   Dihydroxyvoriconazole Glucuronide [extracellular space] <-> Dihydroxyvoriconazole Glucuronide [periplasm]

447. Glucuronate transport in via proton symport Dihydroxyvoriconazole Glucuronide, periplasmatic
   Dihydroxyvoriconazole Glucuronide [periplasm] + proton [periplasm] -> Dihydroxyvoriconazole Glucuronide [cytosol] + proton [cytosol]

448. beta-glucuronidase reaction product export Dihydroxyvoriconazole, periplasmatic
   Dihydroxyvoriconazole [cytosol] -> Dihydroxyvoriconazole [periplasm]

Subsystem: Transport, periplasmatic